# phospholipid biosynthesis (CL(17:0cycw7c/19:0cycv8c/14:0/14:0)) (PW001475)

Organism: Escherichia coli K-12 MG1655
Source: ECMDB

## Reactions of these enzymes among the pathway's metabolites
1. Dihydroxyacetone phosphate + Hydrogen Ion + NADPH => NADP + Glycerol 3-phosphate; enzyme: Glycerol-3-phosphate dehydrogenase [NAD(P)+] (gpsA)
2. DG(19:1(9Z)/18:1(9Z)/0:0) + Hydrogen Ion + Cytidine triphosphate => Pyrophosphate + CDP-DG(19:1(9Z)/18:1(9Z)); enzyme: Phosphatidate cytidylyltransferase (cdsA)
3. CDP-DG(19:1(9Z)/18:1(9Z)) + Glycerol 3-phosphate => Hydrogen Ion + Cytidine monophosphate + PGP(18:1(9Z)/18:1(9Z)); enzyme: CDP-diacylglycerol--glycerol-3-phosphate 3-phosphatidyltransferase (pgsA)
4. CDP-DG(19:1(9Z)/18:1(9Z)) + Glycerol 3-phosphate => PGP(14:0/14:0) + Cytidine monophosphate + Hydrogen Ion; enzyme: CDP-diacylglycerol--glycerol-3-phosphate 3-phosphatidyltransferase (pgsA)
5. PGP(14:0/14:0) + Water => PG(14:0/14:0) + Phosphate; enzyme: Phosphatidylglycerophosphatase A (pgpA), Phosphatidylglycerophosphatase B (pgpB)

## Proteins
1-acyl-sn-glycerol-3-phosphate acyltransferase (plsC, b3018, P26647); Acyl carrier protein (acpP, b1094, P0A6A8); CDP-diacylglycerol--glycerol-3-phosphate 3-phosphatidyltransferase (pgsA, b1912, P0ABF8); CDP-diacylglycerol--serine O-phosphatidyltransferase (pssA, b2585, P23830); Cardiolipin synthase C (clsC, b1046, P75919); Glycerol-3-phosphate acyltransferase (plsB, b4041, P0A7A7); Glycerol-3-phosphate dehydrogenase [NAD(P)+] (gpsA, b3608, P0A6S7); Phosphatidate cytidylyltransferase (cdsA, b0175, P0ABG1); Phosphatidylglycerophosphatase A (pgpA, b0418, P18200); Phosphatidylglycerophosphatase B (pgpB, b1278, P0A924); Phosphatidylserine decarboxylase proenzyme (psd, b4160, P0A8K1)

## Metabolites
CDP-DG(19:1(9Z)/18:1(9Z)); CL(17:0cycw7c/19:0cycv8c/14:0/14:0); Carbon dioxide; Coenzyme A; Cytidine monophosphate; Cytidine triphosphate; DG(19:1(9Z)/18:1(9Z)/0:0); Dihydroxyacetone phosphate; Ethanolamine; Glycerol 3-phosphate; Hydrogen ion; L-Serine; LPA(18:1(9Z)/0:0); NADP; NADPH; Octadecenoyl-CoA (N-C18:1CoA); PE(17:0cycw7c/19:iso); PG(14:0/14:0); PGP(14:0/14:0); PGP(18:1(9Z)/18:1(9Z)); PS(17:0cycw7c/19:iso); PS(19:iso/18:1(9Z)); Phosphate; Pyrophosphate; Stearoyl-CoA; Water